D-Glutamine and D-glutamate metabolism in Firmicutes bacterium CAG:24 / [Clostridium] sp. 2789STDY5834869 & 2789STDY5834922 (metagenomic species pangenome msp_0125)
Subsystem of Gut microbiome atlas model msp_0125, a genome-scale metabolic model of Firmicutes bacterium CAG:24 / [Clostridium] sp. 2789STDY5834869 & 2789STDY5834922 (metagenomic species pangenome msp_0125). It holds 3 reactions.
The model file names no subsystems; reactions are grouped by the subsystem or pathway that their identifiers have in BiGG, VMH, KEGG or MetaCyc, so a group may be only a fragment of its pathway.

reaction | equation | compartment | EC | gene rule | PMID
rxn00193: L-Glutamate racemase | L-Glutamate ⇌ D-Glutamate | cytosol | 5.1.1.3 | - | -
rxn02008: UDP-N-acetylmuramoyl-L-alanine:D-glutamate ligase(ADP-forming) | ATP + D-Glutamate + UDP-N-acetylmuramoyl-L-alanine → ADP + Phosphate + H+ + UDP-N-acetylmuramoyl-L-alanyl-D-glutamate | cytosol | 6.3.2.9 | - | -
rxn02286: UDP-N-acetylmuramate:L-alanine ligase (ADP-forming) | ATP + L-Alanine + UDP-MurNAc → ADP + Phosphate + H+ + UDP-N-acetylmuramoyl-L-alanine | cytosol | 6.3.2.8 | - | -